Cardiolipin Biosynthesis CL(16:1(9Z)/20:1(11Z)/20:4(8Z,11Z,14Z,17Z)/22:0) (SMP0099018, PW100041)

Organism: Drosophila melanogaster
Category: Metabolic

Summary:
Cardiolipin (CL) is an important component of the inner mitochondrial membrane where it constitutes about 20% of the total lipid composition. It is essential for the optimal function of numerous enzymes that are involved in mitochondrial energy metabolism (Wikipedia). Cardiolipin biosynthesis occurs mainly in the mitochondria, but there also exists an alternative synthesis route for CDP-diacylglycerol that takes place in the endoplasmic reticulum. This second route may supplement this pathway. All membrane-localized enzymes are coloured dark green in the image. First, dihydroxyacetone phosphate (or glycerone phosphate) from glycolysis is used by the cytosolic enzyme glycerol-3-phosphate dehydrogenase [NAD(+)] to synthesize sn-glycerol 3-phosphate. Second, the mitochondrial outer membrane enzyme glycerol-3-phosphate acyltransferase esterifies an acyl-group to the sn-1 position of sn-glycerol 3-phosphate to form 1-acyl-sn-glycerol 3-phosphate (lysophosphatidic acid or LPA). Third, the enzyme 1-acyl-sn-glycerol-3-phosphate acyltransferase converts LPA into phosphatidic acid (PA or 1,2-diacyl-sn-glycerol 3-phosphate) by esterifying an acyl-group to the sn-2 position of the glycerol backbone. PA is then transferred to the inner mitochondrial membrane to continue cardiolipin synthesis. Fourth, magnesium-dependent phosphatidate cytidylyltransferase catalyzes the conversion of PA into CDP-diacylglycerol. Fifth, CDP-diacylglycerol--glycerol-3-phosphate 3-phosphatidyltransferase synthesizes phosphatidylglycerophosphate (PGP). Sixth, phosphatidylglycerophosphatase and protein-tyrosine phosphatase dephosphorylates PGP to form phosphatidylglycerol (PG). Last, cardiolipin synthase catalyzes the synthesis of cardiolipin by transferring a phosphatidyl group from a second CDP-diacylglycerol to PG. It requires a divalent metal cation cofactor.

Proteins:
Phosphatidate cytidylyltransferase (CdsA-RA, B6IDT4); BcDNA.GH07066 (mino, Q9Y137); 1-acyl-sn-glycerol-3-phosphate acyltransferase (Agpat1, Q9VYJ4); Glycerol-3-phosphate dehydrogenase [NAD(+)], cytoplasmic (Gpdh, Q9VML0); CDP-diacylglycerol--glycerol-3-phosphate 3-phosphatidyltransferase (PL D, Q9VE36); Phosphatidylglycerophosphatase and protein-tyrosine phosphatase 1 (PTPMT1, Q9VCI6); Probable cardiolipin synthase (CMP-forming) (CLS, Q9VBN4)

Metabolites:
CDP-DG(16:1(9Z)/20:1(11Z)); CDP-DG(20:4(8Z,11Z,14Z,17Z)/22:0); CL(16:1(9Z)/20:1(11Z)/20:4(8Z,11Z,14Z,17Z)/22:0); Coenzyme A; Cytidine monophosphate; Cytidine triphosphate; Dihydroxyacetone phosphate; Glycerol 3-phosphate; Gondoyl-CoA; Hydrogen Ion; LPA(16:1(9Z)/0:0); NAD; NADH; PA(16:1(9Z)/20:1(11Z)); PG(16:1(9Z)/20:1(11Z)); PGP(16:1(9Z)/20:1(11Z)); Palmitoleyl-CoA; Phosphate; Pyrophosphate; Water

Steps:
1. NADH + Dihydroxyacetone phosphate + Hydrogen Ion => NAD + Glycerol 3-phosphate; enzyme: Glycerol-3-phosphate dehydrogenase [NAD(+)], cytoplasmic (Gpdh)
2. Palmitoleyl-CoA + Glycerol 3-phosphate => Coenzyme A + LPA(16:1(9Z)/0:0); enzyme: BcDNA.GH07066 (mino)
3. Gondoyl-CoA + LPA(16:1(9Z)/0:0) => Coenzyme A + PA(16:1(9Z)/20:1(11Z)); enzyme: 1-acyl-sn-glycerol-3-phosphate acyltransferase (Agpat1)
4. Transport: PA(16:1(9Z)/20:1(11Z)) [Mitochondrial Outer Membrane] => PA(16:1(9Z)/20:1(11Z)) [Mitochondrial Inner Membrane]
5. PA(16:1(9Z)/20:1(11Z)) + Cytidine triphosphate => CDP-DG(16:1(9Z)/20:1(11Z)) + Pyrophosphate; enzyme: Phosphatidate cytidylyltransferase (CdsA-RA); EC 2.7.7.41
6. CDP-DG(16:1(9Z)/20:1(11Z)) + Glycerol 3-phosphate => Cytidine monophosphate + PGP(16:1(9Z)/20:1(11Z)); enzyme: CDP-diacylglycerol--glycerol-3-phosphate 3-phosphatidyltransferase (PL D); EC 2.7.8.5
7. Water + PGP(16:1(9Z)/20:1(11Z)) => PG(16:1(9Z)/20:1(11Z)) + Phosphate; enzyme: Phosphatidylglycerophosphatase and protein-tyrosine phosphatase 1 (PTPMT1)
8. CDP-DG(20:4(8Z,11Z,14Z,17Z)/22:0) + PG(16:1(9Z)/20:1(11Z)) => Cytidine monophosphate + CL(16:1(9Z)/20:1(11Z)/20:4(8Z,11Z,14Z,17Z)/22:0); enzyme: Probable cardiolipin synthase (CMP-forming) (CLS)

Linked pathways:
Glycolysis via Dihydroxyacetone phosphate